Histidine metabolism in Bartonella rochalimae ATCC BAA-1498
Subsystem of 685782.3 (emmamglass/ProbioticsAndWomensHealth), a genome-scale metabolic model of Bartonella rochalimae ATCC BAA-1498. It holds 4 reactions and 3 genes.
The model file names no subsystems; reactions are grouped by the subsystem or pathway that their identifiers have in BiGG, VMH, KEGG or MetaCyc, so a group may be only a fragment of its pathway.
The model names genes by KEGG entries, such as bcd:BARCL_0852. These are probably homologs, not this organism's own genes.

1. L-Histidine Ammonia-Lyase (Urocanate-Forming) (rxn00867_c), EC 4.3.1.3
   L-Histidine → Urocanate + NH3  (cytosol)
   Genes: bcd:BARCL_0852

2. Imidazole acetaldehyde:NAD+ oxidoreductase (rxn32516_c), EC 1.2.1.3
   Imidazole acetaldehyde + H2O + NAD ⇌ 4-Imidazoleacetate + NADH + 2 H+  (cytosol)
   Genes: bara:BA1379B_001020

3. Phosphoribosyl-Atp Pyrophosphatase (rxn19898_c), EC 3.6.1.31
   Phosphoribosyl-ATP + H2O → Phosphoribosyl-AMP + PPi + 2 H+  (cytosol)
   Genes: vff:VITFI_CDS0187

4. 1-(5-phospho-D-ribosyl)-AMP 1,6-hydrolase (rxn30697_c), EC 3.5.4.19
   H2O + Phosphoribosyl-AMP ⇌ phosphoribosylformiminoaicar-phosphate  (cytosol)
   Genes: vff:VITFI_CDS0187

Genes: bcd:BARCL_0852, bara:BA1379B_001020, vff:VITFI_CDS0187